One subsystem of AGORA2 Acinetobacter radioresistens SH164, a genome-scale metabolic model of Acinetobacter radioresistens SH164, version 2.01: 129 reactions and 49 genes (part 1 of 2).

1. enoyl-[acyl-carrier-protein] reductase (NADH) (n-C10:0), EC 1.3.1.9
   H+ + NADH + trans-Dec-2-enoyl-[acyl-carrier protein] -> Decanoyl-ACP (n-C10:0ACP) + NAD+  (cytosol)
   Genes: HMPREF0018_RS11195
   MetaNetX MNXR68768

2. 3-oxoacyl-[acyl-carrier-protein] synthase (n-C12:0), EC 2.3.1.41
   Decanoyl-ACP (n-C10:0ACP) + H+ + Malonyl-[acyl-carrier protein] -> 3-Oxododecanoyl-[acyl-carrier protein] + acyl carrier protein + CO2  (cytosol)
   Genes: (unknown gene and HMPREF0018_RS07915) or HMPREF0018_RS05790
   MetaNetX MNXR81381

3. 3-oxoacyl-[acyl-carrier-protein] reductase (n-C12:0), EC 1.1.1.100
   3-Oxododecanoyl-[acyl-carrier protein] + H+ + NADPH <-> (R)-3-Hydroxydodecanoyl-[acyl-carrier protein] + NADP+  (cytosol)
   Genes: HMPREF0018_RS11365 or HMPREF0018_RS08265 or HMPREF0018_RS06385 or HMPREF0018_RS08490 or HMPREF0018_RS01200 or HMPREF0018_RS12470 or HMPREF0018_RS03195 or HMPREF0018_RS03780 or HMPREF0018_RS04505 or HMPREF0018_RS05760 or HMPREF0018_RS12650 or HMPREF0018_RS08870
   MetaNetX MNXR68184

4. Fatty-acyl-ACP synthase (n-C14:0ACP), reversed
   acyl carrier protein + CO2 + H2O + Myristoyl-ACP (n-C14:0ACP) + 2 NADP+ -> Dodecanoyl-ACP (n-C12:0ACP) + 3 H+ + Malonyl-[acyl-carrier protein] + 2 NADPH  (cytosol)
   MetaNetX MNXR55397

5. 3-oxoacyl-[acyl-carrier-protein] synthase (n-C14:0), EC 2.3.1.41
   Dodecanoyl-ACP (n-C12:0ACP) + H+ + Malonyl-[acyl-carrier protein] -> 3-Oxotetradecanoyl-[acyl-carrier protein] + acyl carrier protein + CO2  (cytosol)
   Genes: (HMPREF0018_RS07915 and unknown gene) or HMPREF0018_RS05790
   MetaNetX MNXR81382

6. 3-oxoacyl-[acyl-carrier-protein] reductase (n-C14:0), EC 1.1.1.100
   3-Oxotetradecanoyl-[acyl-carrier protein] + H+ + NADPH <-> (R)-3-Hydroxytetradecanoyl-[acyl-carrier protein] + NADP+  (cytosol)
   Genes: HMPREF0018_RS06385 or HMPREF0018_RS08490 or HMPREF0018_RS08265 or HMPREF0018_RS11365 or HMPREF0018_RS03195 or HMPREF0018_RS01200 or HMPREF0018_RS12470 or HMPREF0018_RS05760 or HMPREF0018_RS03780 or HMPREF0018_RS04505 or HMPREF0018_RS08870 or HMPREF0018_RS12650
   MetaNetX MNXR68185

7. 3-oxoacyl-[acyl-carrier-protein] synthase (n-C10:0), EC 2.3.1.41
   H+ + Malonyl-[acyl-carrier protein] + Octanoyl-ACP (n-C8:0ACP) -> 3-Oxodecanoyl-[acyl-carrier protein] + acyl carrier protein + CO2  (cytosol)
   Genes: (HMPREF0018_RS07915 and unknown gene) or HMPREF0018_RS05790
   MetaNetX MNXR81380

8. 3-oxoacyl-[acyl-carrier-protein] reductase (n-C10:0), EC 1.1.1.100
   3-Oxodecanoyl-[acyl-carrier protein] + H+ + NADPH <-> (R)-3-Hydroxydecanoyl-[acyl-carrier protein] + NADP+  (cytosol)
   Genes: HMPREF0018_RS03780 or HMPREF0018_RS04505 or HMPREF0018_RS05760 or HMPREF0018_RS12650 or HMPREF0018_RS08870 or HMPREF0018_RS11365 or HMPREF0018_RS08265 or HMPREF0018_RS06385 or HMPREF0018_RS08490 or HMPREF0018_RS01200 or HMPREF0018_RS12470 or HMPREF0018_RS03195
   MetaNetX MNXR68183

9. 10-methyl-undecanoyl-ACPmalonyl-[acyl-carrier-protein] C-acyltransferase (decarboxylating), EC 2.3.1.41
   10-methyl-undecanoyl-ACP + H+ + Malonyl-[acyl-carrier protein] -> 12-methyl-3-oxo-tridecanoyl-ACP + acyl carrier protein + CO2  (cytosol)
   Genes: unknown gene and HMPREF0018_RS07915
   MetaNetX MNXR47572

10. 12-methyl-3-oxo-tridecanoyl-ACPNADP+ oxidoreductase, EC 1.1.1.100
   12-methyl-3-oxo-tridecanoyl-ACP + H+ + NADPH <-> 12-methyl-3-hydroxy-tridecanoyl-ACP + NADP+  (cytosol)
   Genes: HMPREF0018_RS06385 or HMPREF0018_RS08490 or HMPREF0018_RS11365 or HMPREF0018_RS08265 or HMPREF0018_RS03195 or HMPREF0018_RS01200 or HMPREF0018_RS12470 or HMPREF0018_RS05760 or HMPREF0018_RS03780 or HMPREF0018_RS04505 or HMPREF0018_RS08870 or HMPREF0018_RS12650
   MetaNetX MNXR27700

11. 10-methyl-dodecanoyl-ACPmalonyl-[acyl-carrier-protein] C-acyltransferase (decarboxylating), EC 2.3.1.41
   10-methyl-dodecanoyl-ACP + H+ + Malonyl-[acyl-carrier protein] -> 12-methyl-3-oxo-tetra-decanoyl-ACP + acyl carrier protein + CO2  (cytosol)
   Genes: unknown gene and HMPREF0018_RS07915
   MetaNetX MNXR47558

12. 12-methyl-3-oxo-tetra-decanoyl-ACPNADP+ oxidoreductase, EC 1.1.1.100
   12-methyl-3-oxo-tetra-decanoyl-ACP + H+ + NADPH <-> 12-methyl-3-hydroxy-tetra-decanoyl-ACP + NADP+  (cytosol)
   Genes: HMPREF0018_RS08870 or HMPREF0018_RS12650 or HMPREF0018_RS05760 or HMPREF0018_RS03780 or HMPREF0018_RS04505 or HMPREF0018_RS03195 or HMPREF0018_RS01200 or HMPREF0018_RS12470 or HMPREF0018_RS06385 or HMPREF0018_RS08490 or HMPREF0018_RS11365 or HMPREF0018_RS08265
   MetaNetX MNXR27650

13. 12-methyl-3-hydroxy-tetra-decanoyl-ACP hydro-lyase, EC 4.2.1.59
   12-methyl-3-hydroxy-tetra-decanoyl-ACP -> 12-methyl-trans-tetra-dec-2-enoyl-ACP + H2O  (cytosol)
   MetaNetX MNXR27651

14. 12-methyl-trans-tetra-dec-2-enoyl-ACPNAD+ oxidoreductase (A-specific), EC 1.3.1.9
   12-methyl-trans-tetra-dec-2-enoyl-ACP + H+ + NADH -> 12-methyl-tetra-decanoyl-ACP + NAD+  (cytosol)
   Genes: HMPREF0018_RS11195
   MetaNetX MNXR27711

15. 12-methyl-tetra-decanoyl-ACPmalonyl-[acyl-carrier-protein] C-acyltransferase (decarboxylating), EC 2.3.1.41
   12-methyl-tetra-decanoyl-ACP + H+ + Malonyl-[acyl-carrier protein] -> 14-methyl-3-oxo-hexa-decanoyl-ACP + acyl carrier protein + CO2  (cytosol)
   Genes: unknown gene and HMPREF0018_RS07915
   MetaNetX MNXR47559

16. 14-methyl-3-oxo-hexa-decanoyl-ACPNADP+ oxidoreductase, EC 1.1.1.100
   14-methyl-3-oxo-hexa-decanoyl-ACP + H+ + NADPH <-> 14-methyl-3-hydroxy-hexa-decanoyl-ACP + NADP+  (cytosol)
   Genes: HMPREF0018_RS08490 or HMPREF0018_RS06385 or HMPREF0018_RS11365 or HMPREF0018_RS08265 or HMPREF0018_RS03195 or HMPREF0018_RS12470 or HMPREF0018_RS01200 or HMPREF0018_RS05760 or HMPREF0018_RS04505 or HMPREF0018_RS03780 or HMPREF0018_RS08870 or HMPREF0018_RS12650
   MetaNetX MNXR27654

17. 14-methyl-3-hydroxy-hexa-decanoyl-ACP hydro-lyase, EC 4.2.1.59
   14-methyl-3-hydroxy-hexa-decanoyl-ACP -> 14-methyl-trans-hexa-dec-2-enoyl-ACP + H2O  (cytosol)
   MetaNetX MNXR27655

18. 14-methyl-trans-hexa-dec-2-enoyl-ACPNAD+ oxidoreductase (A-specific), EC 1.3.1.9
   14-methyl-trans-hexa-dec-2-enoyl-ACP + H+ + NADH -> 14-methyl-hexa-decanoyl-ACP + NAD+  (cytosol)
   Genes: HMPREF0018_RS11195
   MetaNetX MNXR27712

19. 11-methyl-dodecanoyl-ACPmalonyl-[acyl-carrier-protein] C-acyltransferase (decarboxylating), EC 2.3.1.41
   11-methyl-dodecanoyl-ACP + H+ + Malonyl-[acyl-carrier protein] -> 13-methyl-3-oxo-tetra-decanoyl-ACP + acyl carrier protein + CO2  (cytosol)
   Genes: unknown gene and HMPREF0018_RS07915
   MetaNetX MNXR47565

20. 13-methyl-3-oxo-tetra-decanoyl-ACPNADP+ oxidoreductase, EC 1.1.1.100
   13-methyl-3-oxo-tetra-decanoyl-ACP + H+ + NADPH <-> 13-methyl-3-hydroxy-tetra-decanoyl-ACP + NADP+  (cytosol)
   Genes: HMPREF0018_RS05760 or HMPREF0018_RS04505 or HMPREF0018_RS03780 or HMPREF0018_RS08870 or HMPREF0018_RS12650 or HMPREF0018_RS08490 or HMPREF0018_RS06385 or HMPREF0018_RS08265 or HMPREF0018_RS11365 or HMPREF0018_RS03195 or HMPREF0018_RS12470 or HMPREF0018_RS01200
   MetaNetX MNXR27675

21. 13-methyl-3-hydroxy-tetra-decanoyl-ACP hydro-lyase, EC 4.2.1.59
   13-methyl-3-hydroxy-tetra-decanoyl-ACP -> 13-methyl-trans-tetra-dec-2-enoyl-ACP + H2O  (cytosol)
   MetaNetX MNXR27676

22. 13-methyl-trans-tetra-dec-2-enoyl-ACPNAD+ oxidoreductase (A-specific), EC 1.3.1.9
   13-methyl-trans-tetra-dec-2-enoyl-ACP + H+ + NADH -> 13-methyl-tetra-decanoyl-ACP + NAD+  (cytosol)
   Genes: HMPREF0018_RS11195
   MetaNetX MNXR27717

23. 13-methyl-tetra-decanoyl-ACPmalonyl-[acyl-carrier-protein] C-acyltransferase (decarboxylating), EC 2.3.1.41
   13-methyl-tetra-decanoyl-ACP + H+ + Malonyl-[acyl-carrier protein] -> 15-methyl-3-oxo-hexa-decanoyl-ACP + acyl carrier protein + CO2  (cytosol)
   Genes: HMPREF0018_RS07915 and unknown gene
   MetaNetX MNXR47566

24. 15-methyl-3-oxo-hexa-decanoyl-ACPNADP+ oxidoreductase, EC 1.1.1.100
   15-methyl-3-oxo-hexa-decanoyl-ACP + H+ + NADPH <-> 15-methyl-3-hydroxy-hexa-decanoyl-ACP + NADP+  (cytosol)
   Genes: HMPREF0018_RS05760 or HMPREF0018_RS04505 or HMPREF0018_RS03780 or HMPREF0018_RS08870 or HMPREF0018_RS12650 or HMPREF0018_RS08490 or HMPREF0018_RS06385 or HMPREF0018_RS08265 or HMPREF0018_RS11365 or HMPREF0018_RS03195 or HMPREF0018_RS12470 or HMPREF0018_RS01200
   MetaNetX MNXR27679

25. 15-methyl-3-hydroxy-hexa-decanoyl-ACP hydro-lyase, EC 4.2.1.59
   15-methyl-3-hydroxy-hexa-decanoyl-ACP -> 15-methyl-trans-hexa-dec-2-enoyl-ACP + H2O  (cytosol)
   MetaNetX MNXR27680

26. 15-methyl-trans-hexa-dec-2-enoyl-ACPNAD+ oxidoreductase (A-specific), EC 1.3.1.9
   15-methyl-trans-hexa-dec-2-enoyl-ACP + H+ + NADH -> 15-methyl-hexa-decanoyl-ACP + NAD+  (cytosol)
   Genes: HMPREF0018_RS11195
   MetaNetX MNXR27718

27. 12-methyl-tridecanoyl-ACPmalonyl-[acyl-carrier-protein] C-acyltransferase (decarboxylating), EC 2.3.1.41
   12-methyl-tridecanoyl-ACP + H+ + Malonyl-[acyl-carrier protein] -> 14-methyl-3-oxo-pentadecanoyl-ACP + acyl carrier protein + CO2  (cytosol)
   Genes: unknown gene and HMPREF0018_RS07915
   MetaNetX MNXR47573

28. 14-methyl-3-oxo-pentadecanoyl-ACPNADP+ oxidoreductase, EC 1.1.1.100
   14-methyl-3-oxo-pentadecanoyl-ACP + H+ + NADPH <-> 14-methyl-3-hydroxy-pentadecanoyl-ACP + NADP+  (cytosol)
   Genes: HMPREF0018_RS08490 or HMPREF0018_RS06385 or HMPREF0018_RS08265 or HMPREF0018_RS11365 or HMPREF0018_RS03195 or HMPREF0018_RS12470 or HMPREF0018_RS01200 or HMPREF0018_RS05760 or HMPREF0018_RS04505 or HMPREF0018_RS03780 or HMPREF0018_RS08870 or HMPREF0018_RS12650
   MetaNetX MNXR27704

29. 3-oxoacyl-[acyl-carrier-protein] synthase (n-C16:0), EC 2.3.1.41
   H+ + Malonyl-[acyl-carrier protein] + Myristoyl-ACP (n-C14:0ACP) -> 3-Oxohexadecanoyl-[acyl-carrier protein] + acyl carrier protein + CO2  (cytosol)
   Genes: (unknown gene and HMPREF0018_RS07915) or HMPREF0018_RS05790
   MetaNetX MNXR81383

30. 3-oxoacyl-[acyl-carrier-protein] reductase (n-C16:0), EC 1.1.1.100
   3-Oxohexadecanoyl-[acyl-carrier protein] + H+ + NADPH <-> R-3-hydroxypalmitoyl-[acyl-carrier protein] + NADP+  (cytosol)
   Genes: HMPREF0018_RS05760 or HMPREF0018_RS03780 or HMPREF0018_RS04505 or HMPREF0018_RS08870 or HMPREF0018_RS12650 or HMPREF0018_RS06385 or HMPREF0018_RS08490 or HMPREF0018_RS11365 or HMPREF0018_RS08265 or HMPREF0018_RS03195 or HMPREF0018_RS01200 or HMPREF0018_RS12470
   MetaNetX MNXR68186

31. 3-oxoacyl-[acyl-carrier-protein] synthase (n-C18:0), EC 2.3.1.41
   H+ + Malonyl-[acyl-carrier protein] + Palmitoyl-ACP (n-C16:0ACP) -> 3-Oxooctadecanoyl-[acyl-carrier protein] + acyl carrier protein + CO2  (cytosol)
   Genes: HMPREF0018_RS07915 and unknown gene
   MetaNetX MNXR79893

32. 3-oxoacyl-[acyl-carrier-protein] reductase (n-C18:0), EC 1.1.1.100
   3-Oxooctadecanoyl-[acyl-carrier protein] + H+ + NADPH <-> (R)-3-Hydroxyoctadecanoyl-[acyl-carrier protein] + NADP+  (cytosol)
   Genes: HMPREF0018_RS03780 or HMPREF0018_RS04505 or HMPREF0018_RS05760 or HMPREF0018_RS12650 or HMPREF0018_RS08870 or HMPREF0018_RS11365 or HMPREF0018_RS08265 or HMPREF0018_RS06385 or HMPREF0018_RS08490 or HMPREF0018_RS01200 or HMPREF0018_RS12470 or HMPREF0018_RS03195
   MetaNetX MNXR27735

33. 2-methylpropionyl-ACPmalonyl-[acyl-carrier-protein] C-acyltransferase (decarboxylating), EC 2.3.1.41
   2-methylpropionyl-ACP,isobutyryl-ACP + H+ + Malonyl-[acyl-carrier protein] -> 4-methyl-3-oxo-pentanoyl-ACP + acyl carrier protein + CO2  (cytosol)
   Genes: unknown gene and HMPREF0018_RS07915
   MetaNetX MNXR47568

34. 4-methyl-3-oxo-pentanoyl-ACPNADP+ oxidoreductase, EC 1.1.1.100
   4-methyl-3-oxo-pentanoyl-ACP + H+ + NADPH <-> 4-methyl-3-hydroxy-pentanoyl-ACP + NADP+  (cytosol)
   Genes: HMPREF0018_RS12650 or HMPREF0018_RS08870 or HMPREF0018_RS04505 or HMPREF0018_RS03780 or HMPREF0018_RS05760 or HMPREF0018_RS12470 or HMPREF0018_RS01200 or HMPREF0018_RS03195 or HMPREF0018_RS11365 or HMPREF0018_RS08265 or HMPREF0018_RS08490 or HMPREF0018_RS06385
   MetaNetX MNXR27684

35. 3-methylbutanoyl-ACPmalonyl-[acyl-carrier-protein] C-acyltransferase (decarboxylating), EC 2.3.1.41
   3-methylbutanoyl-ACP,isovaleryl-ACP + H+ + Malonyl-[acyl-carrier protein] -> 5-methyl-3-oxo-hexanoyl-ACP + acyl carrier protein + CO2  (cytosol)
   Genes: unknown gene and HMPREF0018_RS07915
   MetaNetX MNXR47561

36. 5-methyl-3-oxo-hexanoyl-ACPNADP+ oxidoreductase, EC 1.1.1.100
   5-methyl-3-oxo-hexanoyl-ACP + H+ + NADPH <-> 5-methyl-3-hydroxy-hexanoyl-ACP + NADP+  (cytosol)
   Genes: HMPREF0018_RS12650 or HMPREF0018_RS08870 or HMPREF0018_RS04505 or HMPREF0018_RS03780 or HMPREF0018_RS05760 or HMPREF0018_RS12470 or HMPREF0018_RS01200 or HMPREF0018_RS03195 or HMPREF0018_RS08265 or HMPREF0018_RS11365 or HMPREF0018_RS08490 or HMPREF0018_RS06385
   MetaNetX MNXR27659

37. 5-methyl-3-hydroxy-hexanoyl-ACP hydro-lyase, EC 4.2.1.59
   5-methyl-3-hydroxy-hexanoyl-ACP -> 5-methyl-trans-hex-2-enoyl-ACP + H2O  (cytosol)
   MetaNetX MNXR27660

38. 5-methyl-trans-hex-2-enoyl-ACPNAD+ oxidoreductase (A-specific), EC 1.3.1.9
   5-methyl-trans-hex-2-enoyl-ACP + H+ + NADH -> 5-methyl-hexanoyl-ACP + NAD+  (cytosol)
   Genes: HMPREF0018_RS11195
   MetaNetX MNXR27713

39. 5-methyl-hexanoyl-ACPmalonyl-[acyl-carrier-protein] C-acyltransferase (decarboxylating), EC 2.3.1.41
   5-methyl-hexanoyl-ACP + H+ + Malonyl-[acyl-carrier protein] -> 7-methyl-3-oxo-octanoyl-ACP + acyl carrier protein + CO2  (cytosol)
   Genes: unknown gene and HMPREF0018_RS07915
   MetaNetX MNXR47562

40. 7-methyl-3-oxo-octanoyl-ACPNADP+ oxidoreductase, EC 1.1.1.100
   7-methyl-3-oxo-octanoyl-ACP + H+ + NADPH <-> 7-methyl-3-hydroxy-octanoyl-ACP + NADP+  (cytosol)
   Genes: HMPREF0018_RS03780 or HMPREF0018_RS04505 or HMPREF0018_RS05760 or HMPREF0018_RS12650 or HMPREF0018_RS08870 or HMPREF0018_RS08265 or HMPREF0018_RS11365 or HMPREF0018_RS06385 or HMPREF0018_RS08490 or HMPREF0018_RS01200 or HMPREF0018_RS12470 or HMPREF0018_RS03195
   MetaNetX MNXR27663

41. 7-methyl-3-hydroxy-octanoyl-ACP hydro-lyase, EC 4.2.1.59
   7-methyl-3-hydroxy-octanoyl-ACP -> 7-methyl-trans-oct-2-enoyl-ACP + H2O  (cytosol)
   MetaNetX MNXR27664

42. 7-methyl-trans-oct-2-enoyl-ACPNAD+ oxidoreductase (A-specific), EC 1.3.1.9
   7-methyl-trans-oct-2-enoyl-ACP + H+ + NADH -> 7-methyl-octanoyl-ACP + NAD+  (cytosol)
   Genes: HMPREF0018_RS11195
   MetaNetX MNXR27714

43. 7-methyl-octanoyl-ACPmalonyl-[acyl-carrier-protein] C-acyltransferase (decarboxylating), EC 2.3.1.41
   7-methyl-octanoyl-ACP + H+ + Malonyl-[acyl-carrier protein] -> 9-methyl-3-oxo-decanoyl-ACP + acyl carrier protein + CO2  (cytosol)
   Genes: unknown gene and HMPREF0018_RS07915
   MetaNetX MNXR47563

44. 9-methyl-3-oxo-decanoyl-ACPNADP+ oxidoreductase, EC 1.1.1.100
   9-methyl-3-oxo-decanoyl-ACP + H+ + NADPH <-> 9-methyl-3-hydroxy-decanoyl-ACP + NADP+  (cytosol)
   Genes: HMPREF0018_RS11365 or HMPREF0018_RS08265 or HMPREF0018_RS08490 or HMPREF0018_RS06385 or HMPREF0018_RS12470 or HMPREF0018_RS01200 or HMPREF0018_RS03195 or HMPREF0018_RS04505 or HMPREF0018_RS03780 or HMPREF0018_RS05760 or HMPREF0018_RS12650 or HMPREF0018_RS08870
   MetaNetX MNXR27667

45. 9-methyl-3-hydroxy-decanoyl-ACP hydro-lyase, EC 4.2.1.59
   9-methyl-3-hydroxy-decanoyl-ACP -> 9-methyl-trans-dec-2-enoyl-ACP + H2O  (cytosol)
   MetaNetX MNXR27668

46. 9-methyl-trans-dec-2-enoyl-ACPNAD+ oxidoreductase (A-specific), EC 1.3.1.9
   9-methyl-trans-dec-2-enoyl-ACP + H+ + NADH -> 9-methyl-decanoyl-ACP + NAD+  (cytosol)
   Genes: HMPREF0018_RS11195
   MetaNetX MNXR27715

47. 9-methyl-decanoyl-ACPmalonyl-[acyl-carrier-protein] C-acyltransferase (decarboxylating), EC 2.3.1.41
   9-methyl-decanoyl-ACP + H+ + Malonyl-[acyl-carrier protein] -> 11-methyl-3-oxo-dodecanoyl-ACP + acyl carrier protein + CO2  (cytosol)
   Genes: unknown gene and HMPREF0018_RS07915
   MetaNetX MNXR47564

48. 11-methyl-3-oxo-dodecanoyl-ACPNADP+ oxidoreductase, EC 1.1.1.100
   11-methyl-3-oxo-dodecanoyl-ACP + H+ + NADPH <-> 11-methyl-3-hydroxy-dodecanoyl-ACP + NADP+  (cytosol)
   Genes: HMPREF0018_RS11365 or HMPREF0018_RS08265 or HMPREF0018_RS06385 or HMPREF0018_RS08490 or HMPREF0018_RS01200 or HMPREF0018_RS12470 or HMPREF0018_RS03195 or HMPREF0018_RS03780 or HMPREF0018_RS04505 or HMPREF0018_RS05760 or HMPREF0018_RS12650 or HMPREF0018_RS08870
   MetaNetX MNXR27671

49. 11-methyl-3-hydroxy-dodecanoyl-ACP hydro-lyase, EC 4.2.1.59
   11-methyl-3-hydroxy-dodecanoyl-ACP -> 11-methyl-trans-dodec-2-enoyl-ACP + H2O  (cytosol)
   MetaNetX MNXR27672

50. 11-methyl-trans-dodec-2-enoyl-ACPNAD+ oxidoreductase (A-specific), EC 1.3.1.9
   11-methyl-trans-dodec-2-enoyl-ACP + H+ + NADH -> 11-methyl-dodecanoyl-ACP + NAD+  (cytosol)
   Genes: HMPREF0018_RS11195
   MetaNetX MNXR27716

51. 4-methyl-3-oxo-hexanoyl-ACPmalonyl-[acyl-carrier-protein] C-acyltransferase (decarboxylating), EC 2.3.1.41
   2-methylbutanoyl-ACP,2-methylbutyryl-ACP + H+ + Malonyl-[acyl-carrier protein] -> 4-methyl-3-oxo-hexanoyl-ACP + acyl carrier protein + CO2  (cytosol)
   Genes: unknown gene and HMPREF0018_RS07915
   MetaNetX MNXR47554

52. 4-methyl-3-oxo-hexanoyl-ACPNADP+ oxidoreductase, EC 1.1.1.100
   4-methyl-3-oxo-hexanoyl-ACP + H+ + NADPH <-> 4-methyl-3-hydroxy-hexanoyl-ACP + NADP+  (cytosol)
   Genes: HMPREF0018_RS12650 or HMPREF0018_RS08870 or HMPREF0018_RS04505 or HMPREF0018_RS03780 or HMPREF0018_RS05760 or HMPREF0018_RS12470 or HMPREF0018_RS01200 or HMPREF0018_RS03195 or HMPREF0018_RS11365 or HMPREF0018_RS08265 or HMPREF0018_RS08490 or HMPREF0018_RS06385
   MetaNetX MNXR27634

53. 4-methyl-3-hydroxy-hexanoyl-ACP hydro-lyase, EC 4.2.1.59
   4-methyl-3-hydroxy-hexanoyl-ACP -> 4-methyl-trans-hex-2-enoyl-ACP + H2O  (cytosol)
   MetaNetX MNXR27635

54. 4-methyl-trans-hex-2-enoyl-ACPNAD+ oxidoreductase (A-specific), EC 1.3.1.9
   4-methyl-trans-hex-2-enoyl-ACP + H+ + NADH -> 4-methyl-hexanoyl-ACP + NAD+  (cytosol)
   Genes: HMPREF0018_RS11195
   MetaNetX MNXR27707

55. 4-methyl-hexanoyl-ACPmalonyl-[acyl-carrier-protein] C-acyltransferase (decarboxylating), EC 2.3.1.41
   4-methyl-hexanoyl-ACP + H+ + Malonyl-[acyl-carrier protein] -> 6-methyl-3-oxo-octanoyl-ACP + acyl carrier protein + CO2  (cytosol)
   Genes: HMPREF0018_RS07915 and unknown gene
   MetaNetX MNXR47555

56. 6-methyl-3-oxo-octanoyl-ACPNADP+ oxidoreductase, EC 1.1.1.100
   6-methyl-3-oxo-octanoyl-ACP + H+ + NADPH <-> 6-methyl-3-hydroxy-octanoyl-ACP + NADP+  (cytosol)
   Genes: HMPREF0018_RS03780 or HMPREF0018_RS04505 or HMPREF0018_RS05760 or HMPREF0018_RS12650 or HMPREF0018_RS08870 or HMPREF0018_RS08265 or HMPREF0018_RS11365 or HMPREF0018_RS06385 or HMPREF0018_RS08490 or HMPREF0018_RS01200 or HMPREF0018_RS12470 or HMPREF0018_RS03195
   MetaNetX MNXR27638

57. 6-methyl-3-hydroxy-octanoyl-ACP hydro-lyase, EC 4.2.1.59
   6-methyl-3-hydroxy-octanoyl-ACP -> 6-methyl-trans-oct-2-enoyl-ACP + H2O  (cytosol)
   MetaNetX MNXR27639

58. 6-methyl-trans-oct-2-enoyl-ACPNAD+ oxidoreductase (A-specific), EC 1.3.1.9
   6-methyl-trans-oct-2-enoyl-ACP + H+ + NADH -> 6-methyl-octanoyl-ACP + NAD+  (cytosol)
   Genes: HMPREF0018_RS11195
   MetaNetX MNXR27708

59. 6-methyl-octanoyl-ACPmalonyl-[acyl-carrier-protein] C-acyltransferase (decarboxylating), EC 2.3.1.41
   6-methyl-octanoyl-ACP + H+ + Malonyl-[acyl-carrier protein] -> 8-methyl-3-oxo-decanoyl-ACP + acyl carrier protein + CO2  (cytosol)
   Genes: HMPREF0018_RS07915 and unknown gene
   MetaNetX MNXR47556

60. 8-methyl-3-oxo-decanoyl-ACPNADP+ oxidoreductase, EC 1.1.1.100
   8-methyl-3-oxo-decanoyl-ACP + H+ + NADPH <-> 8-methyl-3-hydroxy-decanoyl-ACP + NADP+  (cytosol)
   Genes: HMPREF0018_RS08490 or HMPREF0018_RS06385 or HMPREF0018_RS11365 or HMPREF0018_RS08265 or HMPREF0018_RS03195 or HMPREF0018_RS12470 or HMPREF0018_RS01200 or HMPREF0018_RS05760 or HMPREF0018_RS04505 or HMPREF0018_RS03780 or HMPREF0018_RS08870 or HMPREF0018_RS12650
   MetaNetX MNXR27642

61. 8-methyl-3-hydroxy-decanoyl-ACP hydro-lyase, EC 4.2.1.59
   8-methyl-3-hydroxy-decanoyl-ACP -> 8-methyl-trans-dec-2-enoyl-ACP + H2O  (cytosol)
   MetaNetX MNXR27643

62. 8-methyl-trans-dec-2-enoyl-ACPNAD+ oxidoreductase (A-specific), EC 1.3.1.9
   8-methyl-trans-dec-2-enoyl-ACP + H+ + NADH -> 8-methyl-decanoyl-ACP + NAD+  (cytosol)
   Genes: HMPREF0018_RS11195
   MetaNetX MNXR27709

63. 8-methyl-decanoyl-ACPmalonyl-[acyl-carrier-protein] C-acyltransferase (decarboxylating), EC 2.3.1.41
   8-methyl-decanoyl-ACP + H+ + Malonyl-[acyl-carrier protein] -> 10-methyl-3-oxo-dodecanoyl-ACP + acyl carrier protein + CO2  (cytosol)
   Genes: HMPREF0018_RS07915 and unknown gene
   MetaNetX MNXR47557

64. 10-methyl-3-oxo-dodecanoyl-ACPNADP+ oxidoreductase, EC 1.1.1.100
   10-methyl-3-oxo-dodecanoyl-ACP + H+ + NADPH <-> 10-methyl-3-hydroxy-dodecanoyl-ACP + NADP+  (cytosol)
   Genes: HMPREF0018_RS03195 or HMPREF0018_RS01200 or HMPREF0018_RS12470 or HMPREF0018_RS06385 or HMPREF0018_RS08490 or HMPREF0018_RS08265 or HMPREF0018_RS11365 or HMPREF0018_RS08870 or HMPREF0018_RS12650 or HMPREF0018_RS05760 or HMPREF0018_RS03780 or HMPREF0018_RS04505
   MetaNetX MNXR27646

65. 10-methyl-3-hydroxy-dodecanoyl-ACP hydro-lyase, EC 4.2.1.59
   10-methyl-3-hydroxy-dodecanoyl-ACP -> 10-methyl-trans-dodec-2-enoyl-ACP + H2O  (cytosol)
   MetaNetX MNXR27647

66. 10-methyl-trans-dodec-2-enoyl-ACPNAD+ oxidoreductase (A-specific), EC 1.3.1.9
   10-methyl-trans-dodec-2-enoyl-ACP + H+ + NADH -> 10-methyl-dodecanoyl-ACP + NAD+  (cytosol)
   Genes: HMPREF0018_RS11195
   MetaNetX MNXR27710

67. 4-methyl-pentanoyl-ACPmalonyl-[acyl-carrier-protein] C-acyltransferase (decarboxylating), EC 2.3.1.41
   4-methyl-pentanoyl-ACP + H+ + Malonyl-[acyl-carrier protein] -> 6-methyl-3-oxo-heptanoyl-ACP + acyl carrier protein + CO2  (cytosol)
   Genes: unknown gene and HMPREF0018_RS07915
   MetaNetX MNXR47569

Subsystem: Fatty acid synthesis